AGORA 1.03 Peptostreptococcus stomatis DSM 17678: Valine, leucine, and isoleucine metabolism
Organism: Peptostreptococcus stomatis DSM 17678
9 reactions and 2 genes.

- 2-Oxoglutarate + L-isoleucine <=> 3-methyl-2-oxopentanoate + L-glutamate(1-) in the cytosol. Isoleucine Transaminase (EC 2.6.1.42), encoded by unknown gene.
- 3-methyl-2-oxopentanoate + CoA + NAD+ => 2-methylbutanoyl-CoA(4-) + CO2 + NADH in the cytosol. 2-oxoisovalerate dehydrogenase (acylating; 3-methyl-2-oxopentanoate) (EC 1.2.1, 1.2.1.25), encoded by unknown gene.
- 2 2-methylbutanoyl-CoA(4-) + O2 => 2 2-methylcrotonoyl-CoA(4-) + 2 H2O in the cytosol. (S)-2-methylbutanoyl-CoA:oxygen 2,3-oxidoreductase (EC 1.3.99.2), encoded by g.2602.peg.1134 or g.2602.peg.79.
- 2 H2O + 3 L-leucine => CO2 + 2 Isocaproate + Isovalerate, 3-Methylbutanoate + 3 Ammonium in the cytosol. Leucine oxidation by gut bacteria, no gene assigned.
- H2O + L-leucine + NAD+ <=> 4-methyl-2-oxopentanoate + H+ + NADH + Ammonium in the cytosol. L-leucine:NAD+ oxidoreductase(deaminating) (EC 1.4.1.9), encoded by unknown gene.
- 4-methyl-2-oxopentanoate + CoA + NAD+ <=> CO2 + Isovaleryl-CoA + NADH in the cytosol. 2-oxoisovalerate dehydrogenase (acylating; 4-methyl-2-oxopentaoate) (EC 1.2.1, 1.2.1.25), encoded by unknown gene.
- 3-methyl-2-oxobutanoate + CoA + NAD+ => CO2 + isobutyryl-CoA(4-) + NADH in the cytosol. 2-oxoisovalerate dehydrogenase (acylating; 3-methyl-2-oxobutanoate) (EC 1.2.1.25), no gene assigned.
- 2 isobutyryl-CoA(4-) + O2 => 2 2-Methylprop-2-enoyl-CoA + 2 H2O in the cytosol. acyl-CoA dehydrogenase (Isobutiryl-CoA) (EC 1.3.99.2), encoded by g.2602.peg.79 or g.2602.peg.1134.
- 4 H2O + 5 L-valine => CO2 + H+ + 6 Isobutyrate, 2-Methylpropanoate + 5 Ammonium in the cytosol. Valine oxidation by gut bacteria, no gene assigned.